A KEGG organism pathway
Organism: Mycobacterium avium subsp. paratuberculosis E1 (Prokaryotes > Bacteria > Actinomycetota > Mycobacterium)
Genes are placed on KEGG's reference pathway by orthology. The organism may not use every step.

Reaction sequence 1:
Step 1: Sulfate => Adenylyl sulfate. ATP + Sulfate <=> Diphosphate + Adenylyl sulfate (R00529, EC 2.7.7.4). Catalysed by bifunctional enzyme CysN/CysC: RC58_06620; sulfate adenylyltransferase subunit 2: RC58_06615; sulfate adenylyltransferase: RC58_06040.
Step 2: Adenylyl sulfate => 3'-Phosphoadenylyl sulfate. ATP + Adenylyl sulfate <=> ADP + 3'-Phosphoadenylyl sulfate (R00509, EC 2.7.1.25). Catalysed by adenylylsulfate kinase: RC58_06035; bifunctional enzyme CysN/CysC: RC58_06620.
Step 3: 3'-Phosphoadenylyl sulfate => Sulfite. Thioredoxin + 3'-Phosphoadenylyl sulfate <=> Thioredoxin disulfide + Sulfite + Adenosine 3',5'-bisphosphate (R02021, EC 1.8.4.8). Catalysed by phosphoadenosine phosphosulfate reductase: RC58_08055, RC58_08940.
Step 4: Sulfite => Hydrogen sulfide. Hydrogen sulfide + 3 NADP+ + 3 H2O <=> Sulfite + 3 NADPH + 3 H+ (R00858, EC 1.8.1.2). Catalysed by sulfite reductase (NADPH) flavoprotein alpha-component: RC58_08595. Alternatively: Hydrogen sulfide + 6 Oxidized ferredoxin + 3 H2O <=> Sulfite + 6 Reduced ferredoxin + 6 H+ (R00859, EC 1.8.7.1). Catalysed by sulfite reductase (ferredoxin): RC58_08060, RC58_08945.

Further reactions:
* Hydrogen sulfide => L-Cysteine. O-Acetyl-L-serine + Hydrogen sulfide <=> L-Cysteine + Acetate (R00897, EC 2.5.1.47). Catalysed by cysteine synthase: RC58_08495, RC58_17270.

This pathway is Sulfur cycle - Mycobacterium avium subsp. paratuberculosis E1.
KEGG pathway mavi01320
Class: Pathway map

Modules complete in this genome:
* Cysteine biosynthesis, serine => cysteine (M00021)
* Assimilatory sulfate reduction, sulfate => H2S (M00176)
